Phosphatidylcholine Biosynthesis PC(20:3(8Z,11Z,14Z)/15:0) (PW168212)

Organism: Rattus norvegicus
Category: Metabolic
Propagated by homology from PW015552

Reactions among these elements:
1. Ethanolamine + Adenosine triphosphate => O-Phosphoethanolamine + Adenosine diphosphate + Hydrogen Ion; enzyme: Choline/ethanolamine kinase (Chka)
2. Cytidine triphosphate + O-Phosphoethanolamine => Pyrophosphate + CDP-ethanolamine; enzyme: Ethanolamine-phosphate cytidylyltransferase (Pcyt2)
3. CDP-ethanolamine + DG(20:3(8Z,11Z,14Z)/15:0/0:0) => Cytidine monophosphate + PE(20:3(8Z,11Z,14Z)/15:0); enzyme: Choline/ethanolaminephosphotransferase
4. S-Adenosylmethionine + PE(20:3(8Z,11Z,14Z)/15:0) => S-Adenosylhomocysteine + PE-NMe(20:3(8Z,11Z,14Z)/15:0); enzyme: Phosphatidylethanolamine N-methyltransferase
5. PE-NMe(20:3(8Z,11Z,14Z)/15:0) + S-Adenosylmethionine => PE-NMe2(20:3(8Z,11Z,14Z)/15:0) + S-Adenosylhomocysteine; enzyme: Phosphatidylethanolamine N-methyltransferase
6. S-Adenosylmethionine + PE-NMe2(20:3(8Z,11Z,14Z)/15:0) => S-Adenosylhomocysteine + PC(20:3(8Z,11Z,14Z)/15:0); enzyme: Phosphatidylethanolamine N-methyltransferase
7. Choline + Adenosine triphosphate => Phosphorylcholine + Adenosine diphosphate; enzyme: Choline/ethanolamine kinase (Chka)
8. Phosphorylcholine + Cytidine triphosphate + Hydrogen Ion => CDP-Choline + Pyrophosphate; enzyme: Choline-phosphate cytidylyltransferase (Pcyt1a)
9. CDP-Choline + DG(20:3(8Z,11Z,14Z)/15:0/0:0) => Cytidine monophosphate + Hydrogen Ion + PC(20:3(8Z,11Z,14Z)/15:0); enzyme: Choline/ethanolaminephosphotransferase
10. Phosphorylcholine => CDP-Choline; enzyme: Choline-phosphate cytidylyltransferase A (Pcyt2)
11. PS(20:3(8Z,11Z,14Z)/15:0) => PE(20:3(8Z,11Z,14Z)/15:0) + Carbon dioxide; enzyme: Phosphatidylserine decarboxylase

Proteins:
Ethanolamine-phosphate cytidylyltransferase (Pcyt2, Q6AZ30); Ethanolamine-phosphate cytidylyltransferase (Pcyt2, O88637); Phosphatidylethanolamine N-methyltransferase (Pemt, Q08388); Phosphatidylethanolamine N-methyltransferase (Pemt, Q5BK89); Choline-phosphate cytidylyltransferase; Choline/ethanolamine kinase; Choline/EthanolaminePhosphoTransferase

Genes in the diagram:
Pcyt1b, Etnk2, Selenoi, Pisd

Metabolites:
Adenosine diphosphate; Adenosine triphosphate; Carbon dioxide; CDP-Choline; CDP-ethanolamine; Choline; Cytidine monophosphate; Cytidine triphosphate; DG(20:3(8Z,11Z,14Z)/15:0/0:0); Ethanolamine; Hydrogen Ion; O-Phosphoethanolamine; PC(20:3(8Z,11Z,14Z)/15:0); PE(20:3(8Z,11Z,14Z)/15:0); PE-NMe(20:3(8Z,11Z,14Z)/15:0); PE-NMe2(20:3(8Z,11Z,14Z)/15:0); Phosphorylcholine; PS(20:3(8Z,11Z,14Z)/15:0); Pyrophosphate; S-Adenosylhomocysteine; S-Adenosylmethionine

Description:
Phosphatidylcholines (PC) are a class of phospholipids that incorporate a phosphocholine headgroup into a diacylglycerol backbone. They are the most abundant phospholipid in eukaryotic cell membranes and has both structural and signalling roles. In eukaryotes, there exist two phosphatidylcholine biosynthesis pathways: the Kennedy pathway and the methylation pathway. The Kennedy pathway begins with the direct phosphorylation of free choline into phosphocholine followed by conversion into CDP-choline and subsequently phosphatidylcholine. It is the major synthesis route in animals. The methylation pathway involves the 3 successive methylations of phosphatidylethanolamine to form phosphatidylcholine. The first reaction of the Kennedy pathway involves the cytosol-localized enzyme choline/ethanolamine kinase catalyzing the conversion of choline into phosphocholine. Second, choline-phosphate cytidylyltransferase, localized to the endoplasmic reticulum membrane, catalyzes the conversion of phosphocholine to CDP-choline. Last, choline/ethanolaminephosphotransferase catalyzes phosphatidylcholine biosynthesis from CDP-choline. It requires either magnesium or manganese ions as cofactors. A parallel Kennedy pathway forms phosphatidylethanolamine from ethanolamine - the only difference being a different enzyme, ethanolamine-phosphate cytidylyltransferase, catalyzing the second step. Phosphatidylethanolamine is also synthesized from phosphatidylserine in the mitochondrial membrane by phosphatidylserine decarboxylase. Phosphatidylethanolamine funnels into the methylation pathway in which phosphatidylethanolamine N-methyltransferase (PEMT) then catalyzes three sequential N-methylation steps to convert phosphatidylethanolamine to phosphatidylcholine. PEMT uses S-adenosyl-L-methionine as a methyl donor.